De Novo Triacylglycerol Biosynthesis TG(22:0/i-22:0/i-18:0) (SMP0036792, PW037694)

Organism: Homo sapiens
Category: Metabolic

Steps:
1. NADH + Dihydroxyacetone phosphate + Hydrogen Ion => NAD + Glycerol 3-phosphate; catalysed by Glycerol-3-phosphate dehydrogenase [NAD(+)], cytoplasmic (GPD1)
2. Docosanoyl-CoA + Glycerol 3-phosphate => Coenzyme A + LPA(22:0/0:0); catalysed by Glycerol-3-phosphate acyltransferase 1, mitochondrial (GPAM)
3. Isodocosanoyl-CoA + LPA(22:0/0:0) => Coenzyme A + PA(22:0/i-22:0); catalysed by 1-acyl-sn-glycerol-3-phosphate acyltransferase alpha (AGPAT1)
4. Water + PA(22:0/i-22:0) => Phosphate + DG(22:0/i-22:0/0:0); catalysed by Phosphatidate phosphatase LPIN1 (LPIN1)
5. Isooctadecanoyl-CoA + DG(22:0/i-22:0/0:0) => Coenzyme A + TG(22:0/i-22:0/i-18:0); catalysed by Diacylglycerol O-acyltransferase 1 (DGAT1)

Linked pathways:
Glycolysis via Dihydroxyacetone phosphate

Proteins:
Glycerol-3-phosphate acyltransferase 1, mitochondrial (GPAM, Q9HCL2); Glycerol-3-phosphate dehydrogenase [NAD(+)], cytoplasmic (GPD1, P21695); 1-acyl-sn-glycerol-3-phosphate acyltransferase alpha (AGPAT1, Q99943); Diacylglycerol O-acyltransferase 1 (DGAT1, O75907); Phosphatidate phosphatase LPIN1 (LPIN1, Q14693)

Metabolites:
Coenzyme A; DG(22:0/i-22:0/0:0); Dihydroxyacetone phosphate; Docosanoyl-CoA; Glycerol 3-phosphate; Hydrogen Ion; Isodocosanoyl-CoA; Isooctadecanoyl-CoA; LPA(22:0/0:0); NAD; NADH; PA(22:0/i-22:0); Phosphate; TG(22:0/i-22:0/i-18:0); Water

Summary:
A triglyceride (TG, triacylglycerol, TAG, or triacylglyceride) is an ester derived from glycerol and three fatty acids. Triglycerides are the main constituents of body fat in humans and other animals, as well as vegetable fat. They are also present in the blood to enable the bidirectional transference of adipose fat and blood glucose from the liver, and are a major component of human skin oils. (Wikipedia) De novo biosynthesis of triglycerides is also known as the phosphatidic acid pathway, and it is mainly associated with the liver and adipose tissue. All membrane-localized enzymes are coloured dark green in the image. First, dihydroxyacetone phosphate (or glycerone phosphate) from glycolysis is used by the cytosolic enzyme glycerol-3-phosphate dehydrogenase [NAD(+)] to synthesize sn-glycerol 3-phosphate. Second, the mitochondrial outer membrane enzyme glycerol-3-phosphate acyltransferase esterifies an acyl-group to the sn-1 position of sn-glycerol 3-phosphate to form 1-acyl-sn-glycerol 3-phosphate (lysophosphatidic acid or LPA). The next three steps are localized to the endoplasmic reticulum membrane. The enzyme 1-acyl-sn-glycerol-3-phosphate acyltransferase converts LPA into phosphatidic acid (1,2-diacyl-sn-glycerol 3-phosphate) by esterifying an acyl-group to the sn-2 position of the glycerol backbone. Next, magnesium-dependent phosphatidate phosphatase catalyzes the conversion of phosphatidic acid into diacylglycerol. Last, the enzyme diacylglycerol O-acyltransferase synthesizes triacylglycerol from diacylglycerol and a fatty acyl-CoA.

References:
PMID 18238778, PMID 21873652, PMID 16214399, PMID 8944226, PMID 24549054, PMID 7772607, PMID 14702039, PMID 17974005